Lactobacillus fermentum strain LfQi6 (Tjmoutinho/Lactobacillus): Primary bile acid biosynthesis
Organism: Limosilactobacillus fermentum
8 reactions and 7 genes.
The model file names no subsystems; reactions are grouped by the subsystem or pathway that their identifiers have in BiGG, VMH, KEGG or MetaCyc, so a group may be only a fragment of its pathway.

reaction | equation | compartment | EC | gene rule | PMID
rxn02796_c: chenodeoxycholoyltaurine amidohydrolase | H2O + Taurochenodeoxycholate <=> Taurine + Chenodiol | cytosol | 3.5.1.24, 3.5.1.74 | 1613__SBML_DOT SBML_DOT__peg_._1193 or 1613__SBML_DOT SBML_DOT__peg_._447 | -
rxn02015_c: Taurocholate amidohydrolase | H2O + Taurocholate <=> Taurine + Cholate | cytosol | 3.5.1.24 | 1613__SBML_DOT SBML_DOT__peg_._1193 or 1613__SBML_DOT SBML_DOT__peg_._447 | -
rxn04068_c: Glycocholate amidohydrolase | H2O + Glycocholate <=> Glycine + Cholate | cytosol | 3.5.1.24 | 1613__SBML_DOT SBML_DOT__peg_._1193 or 1613__SBML_DOT SBML_DOT__peg_._447 | -
rxn02795_c: Glycochenodeoxycholate amidohydrolase | H2O + Glycochenodeoxycholate <=> Glycine + Chenodiol | cytosol | 3.5.1.24 | 1613__SBML_DOT SBML_DOT__peg_._1193 or 1613__SBML_DOT SBML_DOT__peg_._447 | -
rxn02639_c: 3alpha,7alpha,12alpha-trihydroxy-5beta-cholanoyl-CoA:propanoyl-CoA C-acyltransferase | Propionyl-CoA + Choloyl-CoA <=> CoA + 3alpha,7alpha,12alpha-Trihydroxy-5beta-24-oxocholestanoyl-CoA | cytosol | 2.3.1.176 | 1613__SBML_DOT SBML_DOT__peg_._1085 or 1613__SBML_DOT SBML_DOT__peg_._1086 or 1613__SBML_DOT SBML_DOT__peg_._1549 | -
rxn03289_c: 3alpha,7alpha,12alpha,24-tetrahydroxy-5beta-cholestanoyl-CoA:NAD+ oxidoreductase | NAD + 3alpha,7alpha,12alpha,24-Tetrahydroxy-5beta-cholestanoyl-CoA <=> NADH + H+ + 3alpha,7alpha,12alpha-Trihydroxy-5beta-24-oxocholestanoyl-CoA | cytosol | 1.1.1.35 | 1613__SBML_DOT SBML_DOT__peg_._1829 | -
rxn03287_c: 3alpha,7alpha,24-trihydroxy-5beta-cholestanoyl-CoA:NAD+ oxidoreductase | NAD + 3alpha,7alpha,24-Trihydroxy-5beta-cholestanoyl-CoA <=> NADH + H+ + 3alpha,7alpha-Dihydroxy-5beta-24-oxocholestanoyl-CoA | cytosol | 1.1.1.35 | 1613__SBML_DOT SBML_DOT__peg_._1829 | -
rxn14138_c: Propanoyl-CoA:acetyl-CoA C-acyltransferase | Propionyl-CoA + Chenodeoxycholoyl-CoA <=> CoA + 3alpha,7alpha-Dihydroxy-5beta-24-oxocholestanoyl-CoA | cytosol | 2.3.1.176 | 1613__SBML_DOT SBML_DOT__peg_._1085 or 1613__SBML_DOT SBML_DOT__peg_._1086 or 1613__SBML_DOT SBML_DOT__peg_._1549 | -

Genes: 1613__SBML_DOT, SBML_DOT__peg_._1193, SBML_DOT__peg_._447, SBML_DOT__peg_._1085, SBML_DOT__peg_._1086, SBML_DOT__peg_._1549, SBML_DOT__peg_._1829